# Ubiquinone and other terpenoid-quinone biosynthesis - Rickettsia slovaca 13-B
KEGG pathway rsv00130
Organism: Rickettsia slovaca 13-B (Prokaryotes > Bacteria > Alphaproteobacteria > Rickettsia)
Genes are placed on KEGG's reference pathway by orthology. The organism may not use every step.
Class: Metabolism > Metabolism of cofactors and vitamins

## Ubiquinone biosynthesis, prokaryotes, chorismate (+ polyprenyl-PP) => ubiquinol (module M00117, partly present)
(1) Chorismate <=> 4-Hydroxybenzoate. Reaction R01302. No gene is listed for this step.
(2) 4-Hydroxybenzoate + all-trans-Polyprenyl diphosphate => 4-Hydroxy-3-polyprenylbenzoate. all-trans-Polyprenyl diphosphate + 4-Hydroxybenzoate <=> 4-Hydroxy-3-polyprenylbenzoate + Diphosphate (R05000, EC 2.5.1.39). Catalysed by 4-hydroxybenzoate polyprenyltransferase: ubiA (Rsl_1214).
(3) 4-Hydroxy-3-polyprenylbenzoate => 2-Polyprenylphenol. 2-Polyprenylphenol + CO2 <=> 4-Hydroxy-3-polyprenylbenzoate (R04985, EC 4.1.1.98). Catalysed by 4-hydroxy-3-polyprenylbenzoate decarboxylase: ubiD (Rsl_1451); flavin prenyltransferase: ubiX (Rsl_921).
(4) 2-Polyprenylphenol => 2-Polyprenyl-6-hydroxyphenol. Reaction R08768. No gene is listed for this step.
(5) 2-Polyprenyl-6-hydroxyphenol => 2-Polyprenyl-6-methoxyphenol. 2-Polyprenyl-6-hydroxyphenol + S-Adenosyl-L-methionine <=> 2-Polyprenyl-6-methoxyphenol + S-Adenosyl-L-homocysteine (R08769, EC 2.1.1.222). Catalysed by 2-polyprenyl-6-hydroxyphenyl methylase / 3-demethylubiquinone-9 3-methyltransferase: ubiG (Rsl_1114).
(6) 2-Polyprenyl-6-methoxyphenol => 2-Methoxy-6-all-trans-polyprenyl-1,4-benzoquinol. 2-Polyprenyl-6-methoxyphenol + Oxygen <=> 2-Methoxy-6-all-trans-polyprenyl-1,4-benzoquinol + H2O (R12658, EC 1.14.13.-). Catalysed by 2-octaprenyl-6-methoxyphenol hydroxylase: ubiH (Rsl_977).
(7) 2-Methoxy-6-all-trans-polyprenyl-1,4-benzoquinol => 5-Methoxy-2-methyl-3-(all-trans-polyprenyl)benzene-1,4-diol. S-Adenosyl-L-methionine + 2-Methoxy-6-all-trans-polyprenyl-1,4-benzoquinol <=> S-Adenosyl-L-homocysteine + 5-Methoxy-2-methyl-3-(all-trans-polyprenyl)benzene-1,4-diol (R09737, EC 2.1.1.201). Catalysed by demethylmenaquinone methyltransferase / 2-methoxy-6-polyprenyl-1,4-benzoquinol methylase: ubiE (Rsl_1199).
(8) 5-Methoxy-2-methyl-3-(all-trans-polyprenyl)benzene-1,4-diol => 3-Demethylubiquinol. 5-Methoxy-2-methyl-3-(all-trans-polyprenyl)benzene-1,4-diol + Reduced acceptor + Oxygen <=> 3-Demethylubiquinol + Acceptor + H2O (R12067, EC 1.14.99.60). Catalysed by 3-demethoxyubiquinol 3-hydroxylase: coq7 (Rsl_284).
(9) 3-Demethylubiquinol => Ubiquinol. S-Adenosyl-L-methionine + 3-Demethylubiquinol <=> S-Adenosyl-L-homocysteine + Ubiquinol (R12657, EC 2.1.1.64). Catalysed by 2-polyprenyl-6-hydroxyphenyl methylase / 3-demethylubiquinone-9 3-methyltransferase: ubiG.

## Further reactions
- Demethylmenaquinol => Menaquinol. Demethylmenaquinol + S-Adenosyl-L-methionine <=> Menaquinol + S-Adenosyl-L-homocysteine (R09736, EC 2.1.1.163). Catalysed by demethylmenaquinone methyltransferase / 2-methoxy-6-polyprenyl-1,4-benzoquinol methylase: ubiE.
- Links 2-Polyprenyl-3-methyl-6-methoxy-1,4-benzoquinone and 2-Polyprenyl-3-methyl-5-hydroxy-6-methoxy-1,4-benzoquinone. 2-Polyprenyl-3-methyl-6-methoxy-1,4-benzoquinone + Reduced acceptor + Oxygen <=> 2-Polyprenyl-3-methyl-5-hydroxy-6-methoxy-1,4-benzoquinone + Acceptor + H2O (R08775, EC 1.14.13.-). Catalysed by 3-demethoxyubiquinol 3-hydroxylase: coq7.
- 2-Polyprenyl-6-methoxyphenol + Oxygen <=> 2-Polyprenyl-6-methoxy-1,4-benzoquinone + H2O (R08773, EC 1.14.13.-). Catalysed by 2-octaprenyl-6-methoxyphenol hydroxylase: ubiH.
- 2-Polyprenyl-6-methoxy-1,4-benzoquinone + S-Adenosyl-L-methionine <=> 2-Polyprenyl-3-methyl-6-methoxy-1,4-benzoquinone + S-Adenosyl-L-homocysteine (R08774). Catalysed by demethylmenaquinone methyltransferase / 2-methoxy-6-polyprenyl-1,4-benzoquinol methylase: ubiE.
